Methane metabolism in Escherichia coli O104 H4 str 04 8351
Subsystem of AGORA2 Escherichia coli O104 H4 str 04 8351, a genome-scale metabolic model of Escherichia coli O104 H4 str 04 8351, version 2.01. It holds 5 reactions and 6 genes.

- D-arabino-6-Phospho-hex-3-ulose <-> D-Fructose 6-phosphate in the cytosol. 6-phospho-3-hexuloisomerase (EC 5.3.1.27), encoded by EUDG_RS10720 or WP_001149592.1. MetaNetX MNXR85335.
- alpha,beta-Dihydroxyethyl-ThDP + formaldehyde <-> glycerone + proton + Thiamine diphosphate in the cytosol. alpha,beta-Dihydroxyethyl-TPP:formaldehyde glycolaldehydetransferase, encoded by WP_000006808.1.
- formaldehyde + D-xylulose 5-phosphate(2-) <-> glycerone + Glyceraldehyde 3-phosphate in the cytosol. D-Xylulose-5-phosphate:formaldehyde glycolaldehydetransferase, encoded by WP_000006808.1.
- hydroxymethylglutathione + Nicotinamide adenine dinucleotide <-> S-formylglutathionate(1-) + proton + Nicotinamide adenine dinucleotide - reduced in the cytosol. formaldehyde dehydrogenase (EC 1.1.1, 1.1.1.284), encoded by WP_000842102.1 or EUDG_RS04710. MetaNetX MNXR2062.
- S-(hydroxymethyl)glutathione(1-) + Nicotinamide adenine dinucleotide phosphate <-> S-formylglutathionate(1-) + proton + Nicotinamide adenine dinucleotide phosphate - reduced in the cytosol. S-(hydroxymethyl)glutathione:NADP+ oxidoreductase (EC 1.1.1.284), encoded by WP_000646142.1 or (WP_000842102.1 or EUDG_RS04710). MetaNetX MNXR8605.